35790.36 (emmamglass/PATHGENN): Porphyrin and chlorophyll metabolism
Organism: Rickettsia japonica
16 reactions and 16 genes.
The model file names no subsystems; reactions are grouped by the subsystem or pathway that their identifiers have in BiGG, VMH, KEGG or MetaCyc, so a group may be only a fragment of its pathway.
Identifiers like bpsa:BBU_1201 are KEGG genes, often of other species, which seem to stand in for this genome's matching genes.

1. CobT (rxn38087_c), EC 2.4.2.21
   Nicotinate ribonucleotide + Dimethylbenzimidazole ⇌ Niacin + alpha-Ribazole 5'-phosphate + H+  (cytosol)
   Genes: bpsa:BBU_1201 or haxi:HAALTHF_42550n

2. alpha-ribazole 5-phosphate phosphatase (rxn03150_c), EC 3.1.3.73
   H2O + alpha-Ribazole 5'-phosphate → alpha-Ribazole + Phosphate  (cytosol)
   Genes: kre:GWK63_00375

3. Ferroxidase, Iron Ii:Oxygen Oxidoreductase (rxn31826_c), EC 1.16.3.1
   4 Fe2+ + O2 + 4 H+ ⇌ 4 fe3 + 2 H2O  (cytosol)
   Genes: magq:MGMAQ_2172

4. RXN-10642 (rxn35415_c), EC 4.1.1.37
   UroporphyrinogenI + 4 H+ → CoproporphyrinogenI + 4 CO2  (cytosol)
   Genes: rhe:Rh054_07475

5. Precorrin 5 <=> Precorrin 6X (rxn03534_c), EC 2.1.1.152
   Precorrin 5 + H2O + S-Adenosyl-L-methionine ⇌ Precorrin 6A + S-Adenosyl-homocysteine + Acetate + 2 H+  (cytosol)
   Genes: mbry:B1812_16085

6. Uroporphyrinogen Methyltransferase (rxn35413_c), EC 2.1.1.107
   2 S-Adenosyl-L-methionine + UroporphyrinogenIII ⇌ Precorrin 2 + 2 S-Adenosyl-homocysteine + H+  (cytosol)
   Genes: cbj:H04402_00992

7. Anaerobic Cobalt Chelatase (rxn37661_c), EC 4.99.1.3
   Co2+ + Sirohydrochlorin ⇌ Cobalt-precorrin 2 + 2 H+  (cytosol)
   Genes: kal:KALB_1452

8. FCLT (rxn30378_c), EC 4.99.1.1
   Protoporphyrin + Fe2+ ⇌ Heme + 2 H+  (cytosol)
   Genes: rja:RJP_1009

9. Heme O Biosynthesis (rxn38143_c), EC 2.5.1.-
   Heme + Farnesyldiphosphate + H2O ⇌ hemeO + PPi + H+  (cytosol)
   Genes: rja:RJP_0368

10. (S)-4-Amino-5-oxopentanoate 4,5-aminomutase (rxn38136_c), EC 5.4.3.8
   L-Glutamate1-semialdehyde ⇌ 5-Aminolevulinate  (cytosol)
   Genes: ncn:BZZ01_15460

11. 5-Aminolevulinate hydro-lyase(adding 5-aminolevulinate and (rxn28081_c), EC 4.2.1.24
   2 5-Aminolevulinate → Porphobilinogen + 2 H2O + H+  (cytosol)
   Genes: rja:RJP_0592

12. (4-[2-carboxyethyl]-3-[carboxymethyl]pyrrol-2-yl)methyltransferase (hydrolysing) (rxn30743_c), EC 2.5.1.61, 4.3.1.8
   H2O + 4 Porphobilinogen → 4 NH3 + Hydroxymethylbilane  (cytosol)
   Genes: rja:RJP_0563

13. Hydroxymethylbilane hydro-lyase(cyclizing) (rxn31104_c), EC 4.2.1.75
   Hydroxymethylbilane ⇌ H2O + UroporphyrinogenIII  (cytosol)
   Genes: cbj:H04402_00992 or apm:HIMB5_00014090

14. Uroporphyrinogen Iii Decarboxylase (rxn27432_c), EC 4.1.1.37
   UroporphyrinogenIII + 4 H+ → 4 CO2 + CoproporphyrinogenIII  (cytosol)
   Genes: rhe:Rh054_07475

15. Coproporphyrinogen Iii Oxidase (rxn25989_c), EC 1.3.3.3
   CoproporphyrinogenIII + O2 + 2 H+ → ProtoporphyrinogenIX + 2 H2O + 2 CO2  (cytosol)
   Genes: rja:RJP_1007

16. Coproporphyrinogen-Iii:S-Adenosyl-L-Methionine Oxidoreductase(Decarboxylating) (rxn32318_c), EC 1.3.98.3, 1.3.99.22
   2 S-Adenosyl-L-methionine + CoproporphyrinogenIII ⇌ 2 CO2 + 2 L-Methionine + ProtoporphyrinogenIX + 2 5'-Deoxyadenosine  (cytosol)
   Genes: aoe:Clos_1230

Genes: rja:RJP_0368, bpsa:BBU_1201, haxi:HAALTHF_42550n, magq:MGMAQ_2172, rja:RJP_1007, rja:RJP_0592, kre:GWK63_00375, rhe:Rh054_07475, mbry:B1812_16085, cbj:H04402_00992, apm:HIMB5_00014090, kal:KALB_1452, rja:RJP_1009, aoe:Clos_1230, rja:RJP_0563, ncn:BZZ01_15460